# De Novo Triacylglycerol Biosynthesis TG(8:0/8:0/17:0) (SMP0101226, PW102266)

Organism: Mus musculus
Category: Metabolite Pathway / Metabolic
Propagated by homology from SMP0026856

## Reactions and transport
1. NADH + Dihydroxyacetone phosphate + Hydrogen Ion => NAD + Glycerol 3-phosphate; enzyme: Glycerol-3-phosphate dehydrogenase [NAD(+)], cytoplasmic (Gpd1)
2. Octanoyl-CoA + Glycerol 3-phosphate => Coenzyme A + LPA(8:0/0:0); enzyme: Glycerol-3-phosphate acyltransferase 1, mitochondrial (Gpam)
3. Transport: LPA(8:0/0:0) [Mitochondrial Outer Membrane] => LPA(8:0/0:0) [Endoplasmic Reticulum Membrane]
4. LPA(8:0/0:0) + Octanoyl-CoA => Coenzyme A + PA(8:0/8:0); enzyme: 1-acyl-sn-glycerol-3-phosphate acyltransferase beta (Agpat2)
5. PA(8:0/8:0) + Water => DG(8:0/8:0/0:0) + Phosphate; enzyme: Phosphatidate phosphatase LPIN1 (Lpin1)
6. Heptadecanoyl-CoA + DG(8:0/8:0/0:0) => Coenzyme A + TG(8:0/8:0/17:0); enzyme: Diacylglycerol O-acyltransferase 1 (Dgat1)

## Linked pathways
Glycolysis via Dihydroxyacetone phosphate

## Proteins
Diacylglycerol O-acyltransferase 1 (Dgat1, Q9Z2A7); Glycerol-3-phosphate acyltransferase 1, mitochondrial (Gpam, Q61586); Phosphatidate phosphatase LPIN1 (Lpin1, Q91ZP3); 1-acyl-sn-glycerol-3-phosphate acyltransferase beta (Agpat2, Q8K3K7); Glycerol-3-phosphate dehydrogenase [NAD(+)], cytoplasmic (Gpd1, P13707)

## Metabolites
Coenzyme A; DG(8:0/8:0/0:0); Dihydroxyacetone phosphate; Glycerol 3-phosphate; Heptadecanoyl-CoA; Hydrogen Ion; LPA(8:0/0:0); NAD; NADH; Octanoyl-CoA; PA(8:0/8:0); Phosphate; TG(8:0/8:0/17:0); Water

## Description
A triglyceride (TG, triacylglycerol, TAG, or triacylglyceride) is an ester derived from glycerol and three fatty acids. Triglycerides are the main constituents of body fat in humans and other animals, as well as vegetable fat. They are also present in the blood to enable the bidirectional transference of adipose fat and blood glucose from the liver, and are a major component of human skin oils (Wikipedia). De novo biosynthesis of triglycerides is also known as the phosphatidic acid pathway, and it is mainly associated with the liver and adipose tissue. All membrane-localized enzymes are coloured dark green in the image. First, dihydroxyacetone phosphate (or glycerone phosphate) from glycolysis is used by the cytosolic enzyme glycerol-3-phosphate dehydrogenase [NAD(+)] to synthesize sn-glycerol 3-phosphate. Second, the mitochondrial outer membrane enzyme glycerol-3-phosphate acyltransferase esterifies an acyl-group to the sn-1 position of sn-glycerol 3-phosphate to form 1-acyl-sn-glycerol 3-phosphate (lysophosphatidic acid or LPA). The next three steps are localized to the endoplasmic reticulum membrane. The enzyme 1-acyl-sn-glycerol-3-phosphate acyltransferase converts LPA into phosphatidic acid (1,2-diacyl-sn-glycerol 3-phosphate) by esterifying an acyl-group to the sn-2 position of the glycerol backbone. Next, magnesium-dependent phosphatidate phosphatase catalyzes the conversion of phosphatidic acid into diacylglycerol. Last, the enzyme diacylglycerol O-acyltransferase synthesizes triacylglycerol from diacylglycerol and a fatty acyl-CoA.

## References
PMID 8944226, PMID 3027100, PMID 3755721, PMID 3015943, PMID 11792863, PMID 11138012, PMID 16141072